One subsystem of Path2Models BMID000000141957, a genome-scale metabolic model of Simkania negevensis (strain ATCC VR-1471 / Z): 26 reactions and 47 genes.
The model assigns no subsystems; reactions are grouped by the KEGG pathway of their KEGG reaction, so a group may be only a fragment of its pathway. Arrows are two-way because the pipeline did not curate directions.

reaction | equation | compartment | EC | gene rule | PMID
10-Formyltetrahydrofolate:L-methionyl-tRNA N-formyltransferase | (6S)-5,6,7,8-tetrahydrofolate + N-formylmethionyl-tRNA(fMet) ⇌ 10-formyltetrahydrofolate(2-) + Met-tRNA(Met) | intracellular | 2.1.2.9 | SNE_A21380 | -
L-Methionine:tRNAMet ligase (AMP-forming) | H(+) + diphosphate(3-) + AMP + Met-tRNA(Met) ⇌ ATP + L-methionine zwitterion + tRNA(Met) | intracellular | 6.1.1.10 | SNE_A07670 or MetaCyc_GHY3_787_MONOMER | -
L-Cysteine:tRNA(Cys) ligase (AMP-forming) | H(+) + ATP + L-cysteine zwitterion + tRNA(Cys) ⇌ diphosphate(3-) + AMP + L-cysteinyl-tRNA(Cys) | intracellular | 6.1.1.16 | SNE_A17000 or MetaCyc_GHY3_1732_MONOMER | -
L-glutamate:tRNA(Glu) ligase (AMP-forming) | ATP + L-glutamate + tRNA(Glu) ⇌ diphosphate(3-) + AMP + L-glutamyl-tRNA(Glu) | intracellular | 6.1.1.17, 6.1.1.24 | SNE_A21950 or MetaCyc_GHY3_2236_MONOMER | -
Glu-tRNA(Gln):L-glutamine amido-ligase(ADP-forming) | H2O + ATP + L-glutamine zwitterion + L-glutamyl-tRNA(Glu) ⇌ 2 H(+) + ADP + L-glutamate + Gln-tRNA(Gln) + phosphate | intracellular | 6.3.5.7 | SNE_A11300 or SNE_A11310 or SNE_A11320 or MetaCyc_GHY3_1153_MONOMER | -
L-Glutamine:tRNA(Gln) ligase (AMP-forming) | H(+) + diphosphate(3-) + AMP + Gln-tRNA(Gln) ⇌ ATP + L-glutamine zwitterion + tRNA(Gln) | intracellular | 6.1.1.18 | - | -
Asp-tRNA(Asn):L-glutamine amido-ligase (ADP-forming) | H2O + ATP + L-glutamine zwitterion + L-aspartyl-tRNA(Asn) ⇌ 2 H(+) + ADP + L-glutamate + Asn-tRNA(Asn) + phosphate | intracellular | 6.3.5.6 | SNE_A11300 or SNE_A11310 or SNE_A11320 or MetaCyc_GHY3_1153_MONOMER | -
L-Asparagine:tRNA(Asn) ligase (AMP-forming) | H(+) + diphosphate(3-) + AMP + Asn-tRNA(Asn) ⇌ L-asparagine zwitterion + ATP + tRNA(Asn) | intracellular | 6.1.1.22 | SNE_A19240 or MetaCyc_GHY3_1961_MONOMER | -
L-Aspartate:tRNAAsp ligase (AMP-forming) | ATP + L-aspartate(1-) + tRNA(Asn) ⇌ diphosphate(3-) + AMP + L-aspartyl-tRNA(Asn) | intracellular | 6.1.1.-, 6.1.1.23 | MetaCyc_GHY3_1961_MONOMER | -
L-Aspartate:tRNA(Asp) ligase (AMP-forming) | ATP + L-aspartate(1-) + tRNA(Asp) ⇌ diphosphate(3-) + AMP + L-aspartyl-tRNA(Asn) | intracellular | 6.1.1.12, 6.1.1.23 | SNE_A21660 or MetaCyc_GHY3_2207_MONOMER | -
L-Isoleucine:tRNA(Ile) ligase (AMP-forming) | H(+) + diphosphate(3-) + AMP + L-isoleucyl-tRNA(Ile) ⇌ L-isoleucine zwitterion + ATP + tRNA(Ile) | intracellular | 6.1.1.5 | SNE_A16000 or MetaCyc_GHY3_1631_MONOMER | -
L-Histidine:tRNA(His) ligase (AMP-forming) | H(+) + diphosphate(3-) + AMP + L-histidyl-tRNA(His) ⇌ L-histidine zwitterion + ATP + tRNA(His) | intracellular | 6.1.1.21 | SNE_A21650 or MetaCyc_GHY3_2206_MONOMER | -
L-Phenylalanine:tRNA(Ala) ligase (AMP-forming) | H(+) + diphosphate(3-) + AMP + L-phenylalanyl-tRNA(Phe) ⇌ ATP + tRNA(Phe) + L-phenylalanine | intracellular | 6.1.1.20 | SNE_A13890 or SNE_A19150 or MetaCyc_GHY3_1416_MONOMER or MetaCyc_GHY3_1952_MONOMER | -
L-Arginine:tRNA(Arg) ligase (AMP-forming) | 2 H(+) + diphosphate(3-) + AMP + Arg-tRNA(Arg) ⇌ ATP + L-argininium(1+) + tRNA(Arg) | intracellular | 6.1.1.19 | SNE_A22030 or MetaCyc_GHY3_2244_MONOMER | -
glycine:tRNA(Gly) ligase (AMP-forming) | H(+) + diphosphate(3-) + AMP + glycyl-tRNA(Gly) ⇌ glycine + ATP + tRNA(Gly) | intracellular | 6.1.1.14 | SNE_A18190 or MetaCyc_GHY3_1853_MONOMER | -
L-Serine:tRNA(Ser) ligase (AMP-forming) | H(+) + diphosphate(3-) + AMP + L-seryl-tRNA(Ser) ⇌ ATP + L-serine + tRNA(Ser) | intracellular | 6.1.1.11 | SNE_A05450 or MetaCyc_GHY3_557_MONOMER | -
L-serine:tRNASec ligase (AMP-forming) | H(+) + ATP + L-serine + tRNA(Sec) ⇌ diphosphate(3-) + AMP + L-seryl-tRNA(Sec) | intracellular | 6.1.1.11 | SNE_A05450 or MetaCyc_GHY3_557_MONOMER | -
L-Valine:tRNAVal ligase (AMP-forming) | H(+) + diphosphate(3-) + AMP + L-valyl-tRNA(Val) ⇌ L-valine zwitterion + ATP + tRNA(Val) | intracellular | 6.1.1.9 | SNE_A14710 or MetaCyc_GHY3_1499_MONOMER | -
L-Alanine:tRNA(Ala) ligase (AMP-forming) | H(+) + diphosphate(3-) + AMP + Ala-tRNA(Ala) ⇌ ATP + L-alanine zwitterion + tRNA(Ala) | intracellular | 6.1.1.7 | SNE_A04180 or MetaCyc_GHY3_429_MONOMER | -
L-Lysine:tRNALys ligase (AMP-forming) | H(+) + ATP + L-lysinium(1+) + MNXM95609 ⇌ diphosphate(3-) + AMP + L-lysyl-tRNA(Lys) | intracellular | 6.1.1.6 | SNE_A04040 or SNE_A16900 or MetaCyc_GHY3_1722_MONOMER | -
L-Leucine:tRNA(Leu) ligase (AMP-forming) | H(+) + diphosphate(3-) + AMP + Leu-tRNA(Leu) ⇌ L-leucine zwitterion + ATP + tRNA(Leu) | intracellular | 6.1.1.4 | SNE_A12540 or MetaCyc_GHY3_1278_MONOMER | -
L-Threonine:tRNA(Thr) ligase (AMP-forming) | H(+) + diphosphate(3-) + AMP + L-threonyl-tRNA(Thr) ⇌ L-threonine zwitterion + ATP + tRNA(Thr) | intracellular | 6.1.1.3 | SNE_A00460 or MetaCyc_GHY3_46_MONOMER | -
L-Tryptophan -tRNA(Trp) ligase (AMP-forming) | H(+) + diphosphate(3-) + AMP + L-tryptophyl-tRNA(Trp) ⇌ ATP + tRNA(Trp) + L-tryptophan zwitterion | intracellular | 6.1.1.2 | SNE_A14690 or MetaCyc_GHY3_1497_MONOMER | -
L-Tyrosine:tRNA(Tyr) ligase (AMP-forming) | H(+) + diphosphate(3-) + AMP + L-tyrosyl-tRNA(Tyr) ⇌ ATP + L-tyrosine zwitterion + tRNA(Tyr) | intracellular | 6.1.1.1 | SNE_A07970 or MetaCyc_GHY3_818_MONOMER or MetaCyc_GHY3_2242_MONOMER | -
L-proline:tRNA(Pro) ligase (AMP-forming) | H(+) + diphosphate(3-) + AMP + L-prolyl-tRNA(Pro) ⇌ L-proline + ATP + tRNA(Pro) | intracellular | 6.1.1.15 | SNE_A04620 or MetaCyc_GHY3_473_MONOMER | -
L-Glutamate:tRNA(Gln) ligase (AMP-forming) | H(+) + ATP + tRNA(Gln) + L-glutamate ⇌ diphosphate(3-) + AMP + L-glutamyl-tRNA(Glu) | intracellular | 6.1.1.24 | MetaCyc_GHY3_2236_MONOMER | -

Subsystem: Aminoacyl-tRNA biosynthesis